Transport in Saprospira grandis str. Lewin
Subsystem of KBase model GCF_000250635.1, a genome-scale metabolic model of Saprospira grandis str. Lewin. It holds 49 reactions and 21 genes.
The model file names no subsystems; reactions are grouped by the subsystem or pathway that their identifiers have in BiGG, VMH, KEGG or MetaCyc, so a group may be only a fragment of its pathway.

1. ADNt2r
   H+ [extracellular space] + Adenosine [extracellular space] <=> H+ [cytosol] + Adenosine [cytosol]
   Genes: SGRA_RS15825

2. L-methionine R-oxide transport via ABC system
   H2O [cytosol] + ATP [cytosol] + L-methionine R-oxide [extracellular space] => ADP [cytosol] + Phosphate [cytosol] + H+ [cytosol] + L-methionine R-oxide [cytosol]
   Genes: SGRA_RS18070

3. Lead (Pb+2) ABC transporter
   H2O [cytosol] + ATP [cytosol] + Pb [cytosol] => ADP [cytosol] + Phosphate [cytosol] + H+ [cytosol] + Pb [extracellular space]
   Genes: SGRA_RS04805 and SGRA_RS12655 and SGRA_RS08975

4. oligopeptide-transporting ATPase, EC 3.6.3.23, 3.A.1.5.-
   H2O [cytosol] + ATP [cytosol] + L-alanylglycine [extracellular space] => ADP [cytosol] + Phosphate [cytosol] + H+ [cytosol] + L-alanylglycine [cytosol]
   Genes: SGRA_RS10350 or SGRA_RS04760

5. deoxyuridine transport in via proton symport
   H+ [extracellular space] + Deoxyuridine [extracellular space] <=> H+ [cytosol] + Deoxyuridine [cytosol]
   Genes: SGRA_RS15825

6. Dipeptide transport via ABC system (ala-thr), EC 3.A.1.5.-
   H2O [cytosol] + ATP [cytosol] + ala-L-Thr-L [extracellular space] => ADP [cytosol] + Phosphate [cytosol] + H+ [cytosol] + ala-L-Thr-L [cytosol]
   Genes: SGRA_RS10350 or SGRA_RS04760

7. Dipeptide transport via ABC system (ala-glu), EC 3.A.1.5.-
   H2O [cytosol] + ATP [cytosol] + ala-L-glu-L [extracellular space] => ADP [cytosol] + Phosphate [cytosol] + H+ [cytosol] + ala-L-glu-L [cytosol]
   Genes: SGRA_RS10350 or SGRA_RS04760

8. INSt2r
   H+ [extracellular space] + Inosine [extracellular space] <=> H+ [cytosol] + Inosine [cytosol]
   Genes: SGRA_RS15825

9. Transport of cytidine, extracellular
   H+ [extracellular space] + Cytidine [extracellular space] <=> H+ [cytosol] + Cytidine [cytosol]
   Genes: SGRA_RS15825

10. Transport of thymidine, extracellular
   H+ [extracellular space] + Thymidine [extracellular space] <=> H+ [cytosol] + Thymidine [cytosol]
   Genes: SGRA_RS15825

11. oligopeptide-transporting ATPase, EC 3.6.3.23, 3.A.1.5.-
   H2O [cytosol] + ATP [cytosol] + Cys-Gly [extracellular space] => ADP [cytosol] + Phosphate [cytosol] + H+ [cytosol] + Cys-Gly [cytosol]
   Genes: SGRA_RS10350 or SGRA_RS04760

12. oligopeptide-transporting ATPase, EC 3.6.3.23, 3.A.1.5.-
   H2O [cytosol] + ATP [cytosol] + Gly-Met [extracellular space] => ADP [cytosol] + Phosphate [cytosol] + H+ [cytosol] + Gly-Met [cytosol]
   Genes: SGRA_RS10350 or SGRA_RS04760

13. cytochrome oxidase bo3 (ubiquinol-8: 2.5 protons)
   0.5 O2 [cytosol] + 2.5 H+ [cytosol] + Ubiquinol-8 [cytosol] => H2O [cytosol] + 2.5 H+ [extracellular space] + Ubiquinone-8 [cytosol]
   Genes: (SGRA_RS09000 and SGRA_RS09005) or SGRA_RS10190

14. Transport of deoxyadenosine, extracellular
   H+ [extracellular space] + Deoxyadenosine [extracellular space] <=> H+ [cytosol] + Deoxyadenosine [cytosol]
   Genes: SGRA_RS15825

15. oligopeptide-transporting ATPase, EC 3.6.3.23, 3.A.1.5.-
   H2O [cytosol] + ATP [cytosol] + ala-L-asp-L [extracellular space] => ADP [cytosol] + Phosphate [cytosol] + H+ [cytosol] + ala-L-asp-L [cytosol]
   Genes: SGRA_RS10350 or SGRA_RS04760

16. Transport of deoxycytidine, extracellular
   H+ [extracellular space] + Deoxycytidine [extracellular space] <=> H+ [cytosol] + Deoxycytidine [cytosol]
   Genes: SGRA_RS15825

17. Gly-Phe ABC transporters, EC 3.A.1.5.-
   H2O [cytosol] + ATP [cytosol] + Gly-Phe [extracellular space] => ADP [cytosol] + Phosphate [cytosol] + H+ [cytosol] + Gly-Phe [cytosol]
   Genes: SGRA_RS10350 or SGRA_RS04760

18. Gly-Cys ABC transporters, EC 3.A.1.5.-
   H2O [cytosol] + ATP [cytosol] + Gly-Cys [extracellular space] => ADP [cytosol] + Phosphate [cytosol] + H+ [cytosol] + Gly-Cys [cytosol]
   Genes: SGRA_RS10350 or SGRA_RS04760

19. deoxyguanosine transport in via proton symport
   H+ [extracellular space] + Deoxyguanosine [extracellular space] <=> H+ [cytosol] + Deoxyguanosine [cytosol]
   Genes: SGRA_RS15825

20. oligopeptide-transporting ATPase, EC 3.6.3.23, 3.A.1.5.-
   H2O [cytosol] + ATP [cytosol] + Gly-Gln [extracellular space] => ADP [cytosol] + Phosphate [cytosol] + H+ [cytosol] + Gly-Gln [cytosol]
   Genes: SGRA_RS10350 or SGRA_RS04760

21. deoxyinosine transport in via proton symport
   H+ [extracellular space] + Deoxyinosine [extracellular space] <=> H+ [cytosol] + Deoxyinosine [cytosol]
   Genes: SGRA_RS15825

22. ATP phosphohydrolase (vitamin B12-importing), EC 3.6.3.33
   H2O [cytosol] + ATP [cytosol] + Vitamin B12r [extracellular space] => ADP [cytosol] + Phosphate [cytosol] + H+ [cytosol] + Vitamin B12r [cytosol]
   Genes: SGRA_RS08030

23. glycine reversible transport via sodium symport
   Glycine [extracellular space] + Na+ [extracellular space] <=> Glycine [cytosol] + Na+ [cytosol]
   Genes: SGRA_RS09395

24. ZN2t4
   Zn2+ [cytosol] + H+ [extracellular space] + K+ [extracellular space] <=> Zn2+ [extracellular space] + H+ [cytosol] + K+ [cytosol]
   Genes: SGRA_RS03120

25. Gly-Try ABC transporters, EC 3.A.1.5.-
   H2O [cytosol] + ATP [cytosol] + Gly-Tyr [extracellular space] => ADP [cytosol] + Phosphate [cytosol] + H+ [cytosol] + Gly-Tyr [cytosol]
   Genes: SGRA_RS10350 or SGRA_RS04760

26. Proton sodium antiport
   H+ [cytosol] + Na+ [extracellular space] <=> H+ [extracellular space] + Na+ [cytosol]
   Genes: SGRA_RS12945 or SGRA_RS13945 or SGRA_RS13945

27. cobalt transport in/out via permease (no H+)
   Co2+ [cytosol] <=> Co2+ [extracellular space]
   Genes: SGRA_RS08790 and SGRA_RS00955

28. L-methionine S-oxide transport via ABC system
   H2O [cytosol] + ATP [cytosol] + L-Methionine S-oxide [extracellular space] => ADP [cytosol] + Phosphate [cytosol] + H+ [cytosol] + L-Methionine S-oxide [cytosol]
   Genes: SGRA_RS18070

29. oligopeptide-transporting ATPase, EC 3.6.3.23, 3.A.1.5.-
   H2O [cytosol] + ATP [cytosol] + Ala-Leu [extracellular space] => ADP [cytosol] + Phosphate [cytosol] + H+ [cytosol] + Ala-Leu [cytosol]
   Genes: SGRA_RS10350 or SGRA_RS04760

30. cadminum transport out via antiport
   H+ [extracellular space] + K+ [extracellular space] + Cd2+ [cytosol] <=> H+ [cytosol] + K+ [cytosol] + Cd2+ [extracellular space]
   Genes: SGRA_RS03120

31. oligopeptide-transporting ATPase, EC 3.6.3.23
   H2O [cytosol] + ATP [cytosol] + gly-asp-L [extracellular space] => ADP [cytosol] + Phosphate [cytosol] + H+ [cytosol] + gly-asp-L [cytosol]
   Genes: SGRA_RS10350 or SGRA_RS04760

32. Dipeptide transport via ABC system (gly-pro-L), EC 3.A.1.5.-
   H2O [cytosol] + ATP [cytosol] + gly-pro-L [extracellular space] => ADP [cytosol] + Phosphate [cytosol] + H+ [cytosol] + gly-pro-L [cytosol]
   Genes: SGRA_RS10350 or SGRA_RS04760

33. sulfate transport in via proton symport, EC 2.A.53.-.-
   Sulfate [extracellular space] + H+ [extracellular space] <=> Sulfate [cytosol] + H+ [cytosol]
   Genes: SGRA_RS13335 and SGRA_RS02275

34. cytochrome-c oxidase (H+/e- = 2), EC 1.9.3.1
   0.5 O2 [cytosol] + 6 H+ [cytosol] + 2 Cytochrome c2+ [cytosol] <=> H2O [cytosol] + 4 H+ [extracellular space] + 2 Cytochrome c3+ [cytosol]
   Genes: SGRA_RS06760 and SGRA_RS06765

35. Gly-Leu ABC transporters, EC 3.A.1.5.-
   H2O [cytosol] + ATP [cytosol] + Gly-Leu [extracellular space] => ADP [cytosol] + Phosphate [cytosol] + H+ [cytosol] + Gly-Leu [cytosol]
   Genes: SGRA_RS10350 or SGRA_RS04760

36. O2 transport via diffusion
   O2 [extracellular space] <=> O2 [cytosol]

37. Vitamin ABC transport
   H2O [cytosol] + ATP [cytosol] + Vitamin B12 [extracellular space] => ADP [cytosol] + Phosphate [cytosol] + H+ [cytosol] + Vitamin B12 [cytosol]
   Genes: SGRA_RS08030

38. Dipeptide transport via ABC system (gly-glu)
   H2O [cytosol] + ATP [cytosol] + gly-glu-L [extracellular space] => ADP [cytosol] + Phosphate [cytosol] + H+ [cytosol] + gly-glu-L [cytosol]
   Genes: SGRA_RS10350 or SGRA_RS04760

39. oligopeptide-transporting ATPase, EC 3.6.3.23, 3.A.1.5.-
   H2O [cytosol] + ATP [cytosol] + Ala-Gln [extracellular space] => ADP [cytosol] + Phosphate [cytosol] + H+ [cytosol] + Ala-Gln [cytosol]
   Genes: SGRA_RS10350 or SGRA_RS04760

40. Dipeptide transport via ABC system (met-ala), EC 3.A.1.5.-
   H2O [cytosol] + ATP [cytosol] + met-L-ala-L [extracellular space] => ADP [cytosol] + Phosphate [cytosol] + H+ [cytosol] + met-L-ala-L [cytosol]
   Genes: SGRA_RS10350 or SGRA_RS04760

41. Dipeptide transport via ABC system (gly-asn), EC 3.A.1.5.-
   H2O [cytosol] + ATP [cytosol] + gly-asn-L [extracellular space] => ADP [cytosol] + Phosphate [cytosol] + H+ [cytosol] + gly-asn-L [cytosol]
   Genes: SGRA_RS10350 or SGRA_RS04760

42. oligopeptide-transporting ATPase, EC 3.6.3.23, 3.A.1.5.-
   H2O [cytosol] + ATP [cytosol] + Ala-His [extracellular space] => ADP [cytosol] + Phosphate [cytosol] + H+ [cytosol] + Ala-His [cytosol]
   Genes: SGRA_RS10350 or SGRA_RS04760

43. CO2 transporter via diffusion
   CO2 [extracellular space] <=> CO2 [cytosol]

44. chlorideion transport out via diffusion
   Cl- [extracellular space] => Cl- [cytosol]

45. ammonium transport out via K+ antiport
   NH3 [extracellular space] + K+ [cytosol] => NH3 [cytosol] + K+ [extracellular space]

46. Copper transport via ABC system
   H2O [cytosol] + ATP [cytosol] + Cu2+ [extracellular space] => ADP [cytosol] + Phosphate [cytosol] + Cu2+ [cytosol] + H+ [cytosol]
   Genes: SGRA_RS08975 and SGRA_RS12655 and SGRA_RS04805

47. Copper-transporting ATPase, EC 3.6.3.-, 3.6.3.4, 3.A.3.-.-
   H2O [cytosol] + ATP [cytosol] + Cu2+ [cytosol] => ADP [cytosol] + Phosphate [cytosol] + Cu2+ [extracellular space] + H+ [cytosol]
   Genes: SGRA_RS04805 and SGRA_RS08975 and SGRA_RS12655

48. Mg2+-importing ATPase, EC 3.6.3.2, 7.2.2.m
   H2O [cytosol] + ATP [cytosol] + Mg [extracellular space] => ADP [cytosol] + Phosphate [cytosol] + H+ [cytosol] + Mg [cytosol]

49. magnesium transport in/out via permease (no H+), EC 1.A.35.-.-
   Mg [cytosol] <=> Mg [extracellular space]
   Genes: SGRA_RS08790 and SGRA_RS00955

Genes: SGRA_RS15825, SGRA_RS18070, SGRA_RS04805, SGRA_RS12655, SGRA_RS08975, SGRA_RS10350, SGRA_RS04760, SGRA_RS09000, SGRA_RS09005, SGRA_RS10190, SGRA_RS08030, SGRA_RS09395, SGRA_RS03120, SGRA_RS12945, SGRA_RS13945, SGRA_RS08790, SGRA_RS00955, SGRA_RS13335, SGRA_RS02275, SGRA_RS06760, SGRA_RS06765